Pathway: Metabolic pathways - Actinoplanes sp. L3-i22 (part 9 of 10)
KEGG pathway actl01100
Organism: Actinoplanes sp. L3-i22 (Prokaryotes > Bacteria > Actinomycetota > Actinoplanes)
The steps and any description are KEGG's general ones. This genome's genes are matched to them by orthology.
Only part of this genome's gene assignments is listed here.

Further reactions
  Thymine <=> Thymidine. Thymidine + Orthophosphate <=> Thymine + 2-Deoxy-D-ribose 1-phosphate (R01570, EC 2.4.2.4). Catalysed by thymidine phosphorylase: deoA (L3i22_101020).
  Thymidine <=> dTMP. ATP + Thymidine <=> ADP + dTMP (R01567, EC 2.7.1.21). Catalysed by thymidine kinase: tdk (L3i22_079230), tdk (L3i22_105690).
  Thymidine <=> dTMP. dTMP + H2O <=> Thymidine + Orthophosphate (R01569, EC 3.1.3.5). Catalysed by 5'-nucleotidase: L3i22_007400; 5'-nucleotidase: L3i22_018870; 5'/3'-nucleotidase: surE.
  7,8-Diaminononanoate <=> 8-Amino-7-(carboxyamino)nonanoate. 7,8-Diaminononanoate + CO2 <=> 8-Amino-7-(carboxyamino)nonanoate (R12933, EC 6.3.3.3). Catalysed by dethiobiotin synthetase: L3i22_093600.
  3-Hydroxypimeloyl-CoA <=> 3-Oxopimeloyl-CoA. 3-Hydroxypimeloyl-CoA + NAD+ <=> 3-Oxopimeloyl-CoA + NADH + H+ (R05305, EC 1.1.1.35). Catalysed by 3-hydroxyacyl-CoA dehydrogenase / enoyl-CoA hydratase / 3-hydroxybutyryl-CoA epimerase: L3i22_022170, L3i22_027370.
  3-Oxopimeloyl-CoA <=> Glutaryl-CoA. 3-Oxopimeloyl-CoA + CoA <=> Glutaryl-CoA + Acetyl-CoA (R05586, EC 2.3.1.16). Catalysed by acetyl-CoA acyltransferase: atoB, fadA.
  Biotin <=> Biotinyl-5'-AMP. ATP + Biotin <=> Diphosphate + Biotinyl-5'-AMP (R01074, EC 6.3.4.15). Catalysed by BirA family transcriptional regulator, biotin operon repressor / biotin---[acetyl-CoA-carboxylase] ligase: L3i22_100480.
  Biotinyl-5'-AMP <=> Holo-[carboxylase]. Biotinyl-5'-AMP + Apo-[carboxylase] <=> AMP + Holo-[carboxylase] (R05145, EC 6.3.4.15). Catalysed by BirA family transcriptional regulator, biotin operon repressor / biotin---[acetyl-CoA-carboxylase] ligase: L3i22_100480.
  (S)-Allantoin <=> (R)(-)-Allantoin (R03925, EC 5.1.99.3). Catalysed by allantoin racemase: L3i22_017990.
  Urea-1-carboxylate <=> CO2. Urea-1-carboxylate + H2O <=> 2 CO2 + 2 Ammonia (R00005, EC 3.5.1.54). Catalysed by allophanate hydrolase: amiE (L3i22_059460).
  Urea <=> HCO3-. Urea + 2 H2O <=> HCO3- + 2 Ammonia (R13420, EC 3.5.1.5). Catalysed by urease subunit alpha: ureC (L3i22_087920); urease subunit beta: L3i22_087910; urease subunit gamma: ureA (L3i22_087900).
  HCO3- <=> CO2. HCO3- + H+ <=> CO2 + H2O (R10092, EC 4.2.1.1). Catalysed by carbonic anhydrase: ecaB (L3i22_014510), cynT (L3i22_040230), L3i22_051040, L3i22_091350, L3i22_092500.
  ADP-glucose <=> alpha-Maltose 1-phosphate. ADP-glucose + D-Glucose 1-phosphate <=> ADP + alpha-Maltose 1-phosphate (R11530, EC 2.4.1.342). Catalysed by alpha-maltose-1-phosphate synthase: L3i22_073470.
  alpha-Maltose 1-phosphate <=> Amylose. alpha-Maltose 1-phosphate + Amylose(n) <=> Orthophosphate + Amylose(n+2) (R09994, EC 2.4.99.16). Catalysed by starch synthase (maltosyl-transferring): glgE (L3i22_076310).
  Starch <=> Dextrin. Starch <=> Dextrin + Maltose (R02112, EC 3.2.1.1, 3.2.1.133). Catalysed by alpha-amylase: L3i22_080740; cyclomaltodextrinase / maltogenic alpha-amylase / neopullulanase: L3i22_057480; maltose alpha-D-glucosyltransferase / alpha-amylase: treS (L3i22_076320), L3i22_098340.
  Cyclomaltodextrin <=> Maltodextrin. Cyclomaltodextrin + H2O <=> Maltodextrin (R03122, EC 3.2.1.54). Catalysed by cyclomaltodextrinase / maltogenic alpha-amylase / neopullulanase: L3i22_057480.
  Maltodextrin <=> Maltose. Maltodextrin + H2O <=> Maltose (R11262, EC 3.2.1.1, 3.2.1.133). Catalysed by alpha-amylase: L3i22_080740; cyclomaltodextrinase / maltogenic alpha-amylase / neopullulanase: L3i22_057480; maltose alpha-D-glucosyltransferase / alpha-amylase: treS, L3i22_098340.
  Maltose <=> D-Glucose. Maltose + H2O <=> 2 D-Glucose (R00028, EC 3.2.1.20). Catalysed by alpha-glucosidase: L3i22_011510, L3i22_027730, L3i22_035210, malZ.
  Maltose <=> alpha,alpha-Trehalose (R01557, EC 5.4.99.16). Catalysed by maltose alpha-D-glucosyltransferase / alpha-amylase: treS, L3i22_098340.
  Maltose <=> D-Glucose. Amylose + n D-Glucose <=> n Maltose (R05196, EC 2.4.1.25). Catalysed by 4-alpha-glucanotransferase: malQ.
  Maltose <=> alpha-Maltose 1-phosphate. ATP + Maltose <=> ADP + alpha-Maltose 1-phosphate (R09945, EC 2.7.1.175). Catalysed by maltokinase: L3i22_056270, mak (L3i22_076330).
  4a-Hydroxytetrahydrobiopterin <=> Dihydrobiopterin. 4a-Hydroxytetrahydrobiopterin <=> Dihydrobiopterin + H2O (R04734, EC 4.2.1.96). Catalysed by 4a-hydroxytetrahydrobiopterin dehydratase: L3i22_068610, L3i22_074150.
  Tetrahydrobiopterin <=> 7,8-Dihydrobiopterin. Tetrahydrobiopterin + NADP+ <=> 7,8-Dihydrobiopterin + NADPH + H+ (R11765, EC 1.5.1.3). Catalysed by dihydrofolate reductase: L3i22_093980.
  O-Acetyl-L-serine <=> S-Sulfo-L-cysteine. O-Acetyl-L-serine + Thiosulfate <=> S-Sulfo-L-cysteine + Acetate (R03132, EC 2.5.1.144). Catalysed by S-sulfo-L-cysteine synthase (O-acetyl-L-serine-dependent): L3i22_081840.
  Naringenin 7-O-beta-D-glucoside <=> Naringin. Naringin + H2O <=> Naringenin 7-O-beta-D-glucoside + beta-L-Rhamnose (R13064, EC 3.2.1.40). Catalysed by alpha-L-rhamnosidase: L3i22_033390, L3i22_042490, L3i22_056190.
  Naringenin <=> Naringenin 7-O-beta-D-glucoside. Naringenin 7-O-beta-D-glucoside + H2O <=> Naringenin + beta-D-Glucose (R13081, EC 3.2.1.21). Catalysed by beta-glucosidase: L3i22_011010, L3i22_013200, L3i22_016320, L3i22_019380, L3i22_026520, L3i22_040750, bglX; beta-glucosidase: L3i22_003270, L3i22_029180, bglB, L3i22_102720.
  Tyramine <=> 4-Hydroxyphenylacetaldehyde. Tyramine + H2O + Oxygen <=> 4-Hydroxyphenylacetaldehyde + Ammonia + Hydrogen peroxide (R02382, EC 1.4.3.21). Catalysed by primary-amine oxidase: L3i22_036060, L3i22_037120, tynA.
  1,3-Diaminopropane <=> 3-Aminopropanal. 1,3-Diaminopropane + Oxygen + H2O <=> 3-Aminopropanal + Ammonia + Hydrogen peroxide (R03139, EC 1.4.3.21). Catalysed by primary-amine oxidase: L3i22_036060, L3i22_037120, tynA.
  (S)-4-Hydroxymandelonitrile <=> Dhurrin. Dhurrin + H2O <=> (S)-4-Hydroxymandelonitrile + beta-D-Glucose (R10035, EC 3.2.1.21). Catalysed by beta-glucosidase: L3i22_011010, L3i22_013200, L3i22_016320, L3i22_019380, L3i22_026520, L3i22_040750, bglX; beta-glucosidase: L3i22_003270, L3i22_029180, bglB, L3i22_102720.
  Sphinganine 1-phosphate <=> Ethanolamine phosphate. Sphinganine 1-phosphate <=> Ethanolamine phosphate + Hexadecanal (R02464, EC 4.1.2.27). Catalysed by sphinganine-1-phosphate aldolase: L3i22_005780.
  N-Acylsphingosine <=> Glucosylceramide. Glucosylceramide + H2O <=> D-Glucose + N-Acylsphingosine (R01498, EC 3.2.1.45). Catalysed by glucosylceramidase: srfJ (L3i22_008890), L3i22_008900, L3i22_046630, srfJ (L3i22_068290).
  Reduced FMN <=> FMN. Reduced FMN + NADP+ <=> FMN + NADPH + H+ (R05706, EC 1.5.1.38). Catalysed by FMN reductase: L3i22_029700, L3i22_090900.
  Reduced FMN <=> Dimethylbenzimidazole. Reduced FMN + Oxygen <=> Dimethylbenzimidazole + D-Erythrose 4-phosphate + H2O (R09083, EC 1.13.11.79). Catalysed by 5,6-dimethylbenzimidazole synthase: L3i22_070560.
  Reduced FMN <=> Prenylated FMNH2. Dimethylallyl phosphate + Reduced FMN <=> Prenylated FMNH2 + Orthophosphate (R11225, EC 2.5.1.129). Catalysed by flavin prenyltransferase: ubiX.
  Formaldehyde <=> Formate. Formaldehyde + NAD+ + H2O <=> Formate + NADH + H+ (R00604, EC 1.2.1.46). Catalysed by glutathione-independent formaldehyde dehydrogenase: L3i22_043460, yycR (L3i22_081030).
  S-(Hydroxymethyl)glutathione <=> S-Formylglutathione. S-(Hydroxymethyl)glutathione + NAD+ <=> S-Formylglutathione + NADH + H+ (R06983, EC 1.1.1.284). Catalysed by S-(hydroxymethyl)glutathione dehydrogenase / alcohol dehydrogenase: L3i22_058050, L3i22_083940, L3i22_100010.
  D-Galacturonate <=> D-Galactaro-1,5-lactone. D-Galacturonate + NAD+ <=> D-Galactaro-1,5-lactone + NADH + H+ (R10841, EC 1.1.1.203). Catalysed by uronate dehydrogenase: L3i22_065010.
  Molybdoenzyme molybdenum cofactor <=> Cytidylyl molybdenum cofactor. Molybdoenzyme molybdenum cofactor + CTP <=> Cytidylyl molybdenum cofactor + Diphosphate (R11582, EC 2.7.7.76). Catalysed by molybdenum cofactor cytidylyltransferase: L3i22_080450.
  Dopamine <=> 3,4-Dihydroxyphenylacetaldehyde. Dopamine + H2O + Oxygen <=> 3,4-Dihydroxyphenylacetaldehyde + Ammonia + Hydrogen peroxide (R04300, EC 1.4.3.21). Catalysed by primary-amine oxidase: L3i22_036060, L3i22_037120, tynA.
  5-Oxoproline <=> L-Glutamate. ATP + 5-Oxoproline + 2 H2O <=> ADP + Orthophosphate + L-Glutamate (R00251, EC 3.5.2.9). Catalysed by 5-oxoprolinase (ATP-hydrolysing) subunit A: L3i22_000700.
  Streptomycin 6-phosphate <=> Streptomycin. ATP + Streptomycin <=> ADP + Streptomycin 6-phosphate (R02225, EC 2.7.1.72). Catalysed by streptomycin 6-kinase: L3i22_031700.
  Propanoate <=> Propanoyl-CoA. ATP + Propanoate + CoA <=> AMP + Diphosphate + Propanoyl-CoA (R00925, EC 6.2.1.1, 6.2.1.17). Catalysed by acetyl-CoA synthetase: acsA, acs; propionyl-CoA synthetase: L3i22_027440.
  Propanoate <=> Propanoyl phosphate. ATP + Propanoate <=> ADP + Propanoyl phosphate (R01353, EC 2.7.2.1). Catalysed by acetate kinase: ackA.
  D-Tagatose 6-phosphate <=> D-Tagatose 1,6-bisphosphate. D-Tagatose 6-phosphate + ATP <=> D-Tagatose 1,6-bisphosphate + ADP (R03236, EC 2.7.1.11). Catalysed by ATP-dependent phosphofructokinase / diphosphate-dependent phosphofructokinase: pfkA1.
  D-Tagatose 1,6-bisphosphate <=> D-Glyceraldehyde 3-phosphate. D-Tagatose 1,6-bisphosphate <=> Glycerone phosphate + D-Glyceraldehyde 3-phosphate (R01069, EC 4.1.2.40). Catalysed by tagatose 1,6-diphosphate aldolase GatY/KbaY: L3i22_062690.
  myo-Inositol 4-phosphate <=> myo-Inositol. myo-Inositol 4-phosphate + H2O <=> myo-Inositol + Orthophosphate (R01186, EC 3.1.3.25). Catalysed by myo-inositol-1(or 4)-monophosphatase: suhB, L3i22_026890, hisN.
  Glycerone <=> Glycerone phosphate. Phosphoenolpyruvate + Glycerone <=> Pyruvate + Glycerone phosphate (R01012, EC 2.7.1.121). Catalysed by phosphoenolpyruvate---glycerone phosphotransferase subunit DhaK: L3i22_062660, L3i22_078330; phosphoenolpyruvate---glycerone phosphotransferase subunit DhaL: L3i22_062670, L3i22_078320.
  4-Aminobutyraldehyde <=> 4-Aminobutanoate. 4-Aminobutyraldehyde + NADP+ + H2O <=> 4-Aminobutanoate + NADPH + H+ (R01986, EC 1.2.1.3). Catalysed by aldehyde dehydrogenase (NAD+): L3i22_039750, L3i22_044400, dhaS, L3i22_100020, L3i22_100900.
  4-Aminobutyraldehyde <=> 4-Aminobutanoate. 4-Aminobutyraldehyde + NAD+ + H2O <=> 4-Aminobutanoate + NADH + H+ (R02549, EC 1.2.1.19, 1.2.1.3). Catalysed by aldehyde dehydrogenase (NAD+): L3i22_039750, L3i22_044400, dhaS, L3i22_100020, L3i22_100900; aminobutyraldehyde dehydrogenase: L3i22_058070.
  N-Methylputrescine <=> 1-Methylpyrrolinium. N-Methylputrescine + Oxygen + H+ <=> 1-Methylpyrrolinium + Hydrogen peroxide + Ammonia (R04027, EC 1.4.3.21). Catalysed by primary-amine oxidase: L3i22_036060, L3i22_037120, tynA.
  Putrescine <=> N-Acetylputrescine. Acetyl-CoA + Putrescine <=> CoA + N-Acetylputrescine (R01154, EC 2.3.1.57). Catalysed by diamine N-acetyltransferase: L3i22_015060.
  3,4-Dihydroxymandelaldehyde <=> 3,4-Dihydroxyphenylethyleneglycol. 3,4-Dihydroxyphenylethyleneglycol + NAD+ <=> 3,4-Dihydroxymandelaldehyde + NADH + H+ (R04880, EC 1.1.1.1). Catalysed by S-(hydroxymethyl)glutathione dehydrogenase / alcohol dehydrogenase: L3i22_058050, L3i22_083940, L3i22_100010; acetaldehyde dehydrogenase / alcohol dehydrogenase: adhE; alcohol dehydrogenase, propanol-preferring: L3i22_084060.
  Creatinine <=> Creatine. Creatinine + H2O <=> Creatine (R01884, EC 3.5.2.10). Catalysed by creatinine amidohydrolase: L3i22_061480.
  L-Glutamate 5-semialdehyde <=> L-Glutamate. L-Glutamate 5-semialdehyde + NAD+ + H2O <=> L-Glutamate + NADH + H+ (R00245, EC 1.2.1.88). Catalysed by RHH-type transcriptional regulator, proline utilization regulon repressor / proline dehydrogenase / delta 1-pyrroline-5-carboxylate dehydrogenase: L3i22_078140.
  3'-Phosphoadenylyl sulfate <=> Adenylyl sulfate. 3'-Phosphoadenylyl sulfate + H2O <=> Adenylyl sulfate + Orthophosphate (R00508, EC 3.1.3.7). Catalysed by 3'(2'), 5'-bisphosphate nucleotidase: L3i22_101180; bifunctional oligoribonuclease and PAP phosphatase NrnA: L3i22_095330.
  Parapyruvate <=> Pyruvate. Parapyruvate <=> 2 Pyruvate (R00008, EC 4.1.3.17). Catalysed by 4-hydroxy-4-methyl-2-oxoglutarate aldolase: L3i22_078180, L3i22_080310.
  D-Galactose <=> D-Tagatose (R13545, EC 5.3.1.4). Catalysed by L-arabinose isomerase: araA.
  Arabinan <=> L-Arabinose. Arabinan + H2O <=> Arabinan + L-Arabinose (R01762, EC 3.2.1.55). Catalysed by alpha-L-arabinofuranosidase: L3i22_049630, L3i22_093290; arabinoxylan arabinofuranohydrolase: L3i22_049690; non-reducing end alpha-L-arabinofuranosidase: L3i22_033330, L3i22_035810, abfA (L3i22_036580), L3i22_040590.
  Raffinose <=> Sucrose. Raffinose + H2O <=> D-Galactose + Sucrose (R01103, EC 3.2.1.22). Catalysed by alpha-galactosidase: L3i22_070600; alpha-galactosidase: galA (L3i22_029980), galA (L3i22_041010), galA (L3i22_049680), galA (L3i22_049950), L3i22_073040, galA (L3i22_090210).
  Melibiose <=> D-Glucose. Melibiose + H2O <=> D-Galactose + D-Glucose (R01101, EC 3.2.1.22). Catalysed by alpha-galactosidase: L3i22_070600; alpha-galactosidase: galA, L3i22_073040.
  D-Gal alpha 1->6D-Gal alpha 1->6D-Glucose <=> D-Galactose. D-Gal alpha 1->6D-Gal alpha 1->6D-Glucose + H2O <=> D-Galactose + Melibiose (R05549, EC 3.2.1.22). Catalysed by alpha-galactosidase: L3i22_070600; alpha-galactosidase: galA, L3i22_073040.
  Raffinose <=> Stachyose. Stachyose + H2O <=> Raffinose + D-Galactose (R03634, EC 3.2.1.22). Catalysed by alpha-galactosidase: L3i22_070600; alpha-galactosidase: galA, L3i22_073040.
  sn-Glycerol 3-phosphate <=> Glycerol. sn-Glycerol 3-phosphate + H2O <=> Glycerol + Orthophosphate (R00841, EC 3.1.3.21). Catalysed by glycerol-1-phosphatase: L3i22_086240.
  sn-Glycerol 3-phosphate <=> Glycerone phosphate. sn-Glycerol 3-phosphate + NAD+ <=> Glycerone phosphate + NADH + H+ (R00842, EC 1.1.1.94). Catalysed by glycerol-3-phosphate dehydrogenase (NAD(P)+): gpsA (L3i22_096620).
  sn-Glycerol 3-phosphate <=> Glycerone phosphate. sn-Glycerol 3-phosphate + NADP+ <=> Glycerone phosphate + NADPH + H+ (R00844, EC 1.1.1.94). Catalysed by glycerol-3-phosphate dehydrogenase (NAD(P)+): gpsA.
  sn-Glycerol 3-phosphate <=> Glycerol. ATP + Glycerol <=> ADP + sn-Glycerol 3-phosphate (R00847, EC 2.7.1.30). Catalysed by glycerol kinase: glpK (L3i22_080780), glpK (L3i22_080810), glpK (L3i22_082130), glpK (L3i22_082150).
  sn-Glycerol 3-phosphate <=> Glycerone phosphate. sn-Glycerol 3-phosphate + FAD <=> Glycerone phosphate + FADH2 (R00848, EC 1.1.5.3). Catalysed by glycerol-3-phosphate dehydrogenase: L3i22_080770, L3i22_082160, L3i22_103150.
  1,2-Diacyl-sn-glycerol <=> Phosphatidate. ATP + 1,2-Diacyl-sn-glycerol <=> ADP + Phosphatidate (R02240, EC 2.7.1.107). Catalysed by diacylglycerol kinase (ATP): L3i22_075190.
  N-Acetyl-D-glucosamine 6-phosphate <=> D-Glucosamine 6-phosphate. N-Acetyl-D-glucosamine 6-phosphate + H2O <=> D-Glucosamine 6-phosphate + Acetate (R02059, EC 3.5.1.25). Catalysed by N-acetylglucosamine-6-phosphate deacetylase: nagA (L3i22_103340).
  N-Acetyl-D-glucosamine 6-phosphate <=> N-Acetyl-D-mannosamine 6-phosphate (R02087, EC 5.1.3.9). Catalysed by N-acylglucosamine-6-phosphate 2-epimerase: nanE (L3i22_049500).
  N-Acetyl-D-glucosamine 6-phosphate <=> N-Acetylmuramic acid 6-phosphate. (R)-Lactate + N-Acetyl-D-glucosamine 6-phosphate <=> N-Acetylmuramic acid 6-phosphate + H2O (R08555, EC 4.2.1.126). Catalysed by N-acetylmuramic acid 6-phosphate etherase: murQ (L3i22_036160).
  cis-4-Hydroxy-D-proline <=> 1-Pyrroline-4-hydroxy-2-carboxylate. cis-4-Hydroxy-D-proline + Oxygen <=> 1-Pyrroline-4-hydroxy-2-carboxylate + Hydrogen peroxide (R04221, EC 1.4.3.3). Catalysed by D-amino-acid oxidase: L3i22_058560, aao.
  Phytic acid <=> D-myo-Inositol 1,2,4,5,6-pentakisphosphate. Phytic acid + H2O <=> D-myo-Inositol 1,2,4,5,6-pentakisphosphate + Orthophosphate (R03371, EC 3.1.3.8). Catalysed by 3-phytase: L3i22_001530.
  Lactosylceramide <=> Globotriaosylceramide. H2O + Globotriaosylceramide <=> D-Galactose + Lactosylceramide (R05961, EC 3.2.1.22). Catalysed by alpha-galactosidase: L3i22_070600; alpha-galactosidase: galA, L3i22_073040.
  Globotriaosylceramide <=> Globoside. H2O + Globoside <=> N-Acetyl-D-galactosamine + Globotriaosylceramide (R05963, EC 3.2.1.52). Catalysed by hexosaminidase: L3i22_011280, L3i22_046860, L3i22_087840, L3i22_104600.
  GM3 <=> GM2. GM2 + H2O <=> GM3 + N-Acetyl-D-galactosamine (R06004, EC 3.2.1.52). Catalysed by hexosaminidase: L3i22_011280, L3i22_046860, L3i22_087840, L3i22_104600.
  Pectate <=> 4-(4-Deoxy-alpha-D-gluc-4-enuronosyl)-D-galacturonate. Pectate <=> 4-(4-Deoxy-alpha-D-gluc-4-enuronosyl)-D-galacturonate + Pectate (R02361, EC 4.2.2.2). Catalysed by pectate lyase: L3i22_034390, L3i22_072630, pel (L3i22_077000), L3i22_105570; pectate lyase: L3i22_001810, L3i22_059450, pel (L3i22_090990).
  CDP-diacylglycerol <=> Phosphatidylglycerophosphate. CDP-diacylglycerol + sn-Glycerol 3-phosphate <=> CMP + Phosphatidylglycerophosphate (R01801, EC 2.7.8.5). Catalysed by CDP-diacylglycerol---glycerol-3-phosphate 3-phosphatidyltransferase: pgsA (L3i22_016550), L3i22_088250, pgsA (L3i22_095070).
  CDP-diacylglycerol + Phosphatidylglycerol <=> Cardiolipin. Phosphatidylglycerol + CDP-diacylglycerol <=> Cardiolipin + CMP (R02030, EC 2.7.8.41). Catalysed by cardiolipin synthase (CMP-forming): L3i22_073350.
  D-Glucose 6-phosphate <=> D-Glucose. ATP + D-Glucose <=> ADP + D-Glucose 6-phosphate (R00299, EC 2.7.1.2). Catalysed by glucokinase: glkA, L3i22_049490, L3i22_073650, L3i22_103330.
  D-Glucose 6-phosphate <=> D-Fructose 6-phosphate (R00771, EC 5.3.1.9). Catalysed by glucose-6-phosphate isomerase: pgi; glucose/mannose-6-phosphate isomerase: L3i22_009210.
  D-Glucose 6-phosphate <=> 1D-myo-Inositol 3-phosphate (R07324, EC 5.5.1.4). Catalysed by myo-inositol-1-phosphate synthase: L3i22_071590, L3i22_107080.
  D-Ornithine <=> 5-Amino-2-oxopentanoic acid. D-Ornithine + H2O + Oxygen <=> 5-Amino-2-oxopentanoic acid + Ammonia + Hydrogen peroxide (R02457, EC 1.4.3.3). Catalysed by D-amino-acid oxidase: L3i22_058560, aao.
  D-Ornithine <=> D-Arginine. D-Arginine + H2O <=> D-Ornithine + Urea (R02458, EC 3.5.3.10). Catalysed by guanidinobutyrase / D-arginase: speB (L3i22_046700).
  Lactosylceramide sulfate <=> Gangliotriaosylceramide-II3 sulfate. Gangliotriaosylceramide-II3 sulfate + H2O <=> Lactosylceramide sulfate + N-Acetyl-D-galactosamine (R12963, EC 3.2.1.52). Catalysed by hexosaminidase: L3i22_011280, L3i22_046860, L3i22_087840, L3i22_104600.
  Glutathione <=> Cys-Gly. Glutathione + H2O <=> Cys-Gly + L-Glutamate (R00494, EC 3.4.19.13). Catalysed by gamma-glutamyltranspeptidase / glutathione hydrolase: L3i22_005760, ggt (L3i22_052980), ggt (L3i22_089210).
  Cys-Gly <=> Glycine + L-Cysteine. Cys-Gly + H2O <=> L-Cysteine + Glycine (R00899, EC 3.4.11.1, 3.4.11.2). Catalysed by leucyl aminopeptidase: pepA (L3i22_015610), L3i22_101750; aminopeptidase N: pepN (L3i22_012180), L3i22_012900.
  Glutathione <=> (5-L-Glutamyl)-L-amino acid. Glutathione + L-Amino acid <=> Cys-Gly + (5-L-Glutamyl)-L-amino acid (R01262, EC 2.3.2.2). Catalysed by gamma-glutamyltranspeptidase / glutathione hydrolase: L3i22_005760, ggt.
  R-S-Glutathione <=> R-S-Cysteinylglycine. R-S-Glutathione + H2O <=> R-S-Cysteinylglycine + L-Glutamate (R03916, EC 2.3.2.2). Catalysed by gamma-glutamyltranspeptidase / glutathione hydrolase: L3i22_005760, ggt.
  R-S-Cysteinylglycine <=> S-Substituted L-cysteine. R-S-Cysteinylglycine + H2O <=> S-Substituted L-cysteine + Glycine (R04951, EC 3.4.11.1, 3.4.11.2). Catalysed by leucyl aminopeptidase: pepA, L3i22_101750; aminopeptidase N: pepN, L3i22_012900.
  Glutathione disulfide <=> Glutathione. Hydrogen peroxide + 2 Glutathione <=> Glutathione disulfide + 2 H2O (R00274, EC 1.11.1.9). Catalysed by glutathione peroxidase: L3i22_016380, L3i22_049170.
  L-Fucose <=> L-Fucono-1,5-lactone. L-Fucose + NAD+ <=> L-Fucono-1,5-lactone + NADH + H+ (R08926, EC 1.1.1.122). Catalysed by D-threo-aldose 1-dehydrogenase: L3i22_053590.
  L-Fucono-1,5-lactone <=> L-Fuconate. L-Fucono-1,5-lactone + H2O <=> L-Fuconate (R10689, EC 3.1.1.120). Catalysed by L-fucono-1,5-lactonase: L3i22_042690, L3i22_053580.
  Nitroalkane <=> Nitrite. Ethylnitronate + Oxygen + Reduced FMN <=> Acetaldehyde + Nitrite + FMN + H2O (R00025, EC 1.13.12.16). Catalysed by nitronate monooxygenase: L3i22_021010, L3i22_072490.
  Peptide <=> L-Proline. Peptide + H2O <=> L-Proline + Peptide (R00135, EC 3.4.11.5). Catalysed by proline iminopeptidase: pip (L3i22_019750), L3i22_046160, L3i22_057250, pip (L3i22_067690).
  4-Carboxy-4-hydroxy-2-oxoadipate <=> Oxaloacetate. 4-Carboxy-4-hydroxy-2-oxoadipate <=> Oxaloacetate + Pyruvate (R00350, EC 4.1.3.17). Catalysed by 4-hydroxy-4-methyl-2-oxoglutarate aldolase: L3i22_078180, L3i22_080310.
  4-Hydroxy-2-oxoglutarate <=> Glyoxylate. 4-Hydroxy-2-oxoglutarate <=> Pyruvate + Glyoxylate (R00470, EC 4.1.3.42). Catalysed by 2-dehydro-3-deoxyphosphogluconate aldolase / (4S)-4-hydroxy-2-oxoglutarate aldolase: L3i22_091060.
  L-Asparagine <=> L-Aspartate. L-Asparagine + H2O <=> L-Aspartate + Ammonia (R00485, EC 3.5.1.1). Catalysed by L-asparaginase: ansA (L3i22_061460).
  L-Asparagine <=> L-Aspartate. ATP + L-Aspartate + L-Glutamine + H2O <=> AMP + Diphosphate + L-Asparagine + L-Glutamate (R00578, EC 6.3.5.4). Catalysed by asparagine synthase (glutamine-hydrolysing): asnB (L3i22_044530), asnH (L3i22_049100), L3i22_073220, asnB (L3i22_091380).
  ITP <=> IMP. ITP + H2O <=> IMP + Diphosphate (R00720, EC 3.6.1.66). Catalysed by XTP/dITP diphosphohydrolase: L3i22_010250.
  ITP <=> IDP. ATP + IDP <=> ADP + ITP (R00722, EC 2.7.4.6). Catalysed by nucleoside-diphosphate kinase: ndk.
  Ethanol <=> Acetaldehyde. Ethanol + NADP+ <=> Acetaldehyde + NADPH + H+ (R00746, EC 1.1.1.2). Catalysed by alcohol dehydrogenase (NADP+): adhC2 (L3i22_035420), L3i22_078490.
  Ethanol <=> Acetaldehyde. Ethanol + NAD+ <=> Acetaldehyde + NADH + H+ (R00754, EC 1.1.1.1). Catalysed by S-(hydroxymethyl)glutathione dehydrogenase / alcohol dehydrogenase: L3i22_058050, L3i22_083940, L3i22_100010; acetaldehyde dehydrogenase / alcohol dehydrogenase: adhE; alcohol dehydrogenase, propanol-preferring: L3i22_084060.
  D-Sorbitol <=> D-Fructose. D-Sorbitol + NAD+ <=> D-Fructose + NADH + H+ (R00875, EC 1.1.1.14). Catalysed by L-iditol 2-dehydrogenase: L3i22_086320.
  Dolichyl phosphate D-mannose <=> GDP-mannose + Dolichyl phosphate. GDP-mannose + Dolichyl phosphate <=> GDP + Dolichyl phosphate D-mannose (R01009, EC 2.4.1.83). Catalysed by dolichol-phosphate mannosyltransferase: L3i22_019680, L3i22_031870, L3i22_053500.
  D-Ribose <=> D-Ribose 5-phosphate. ATP + D-Ribose <=> ADP + D-Ribose 5-phosphate (R01051, EC 2.7.1.15). Catalysed by ribokinase: rbsK (L3i22_097320).
  Butanal <=> Butanoyl-CoA. Butanal + CoA + NAD+ <=> Butanoyl-CoA + NADH + H+ (R01172, EC 1.2.1.10). Catalysed by acetaldehyde dehydrogenase / alcohol dehydrogenase: adhE; acetaldehyde dehydrogenase: mhpF.
  O-Acetyl-L-homoserine <=> L-Homocysteine. O-Acetyl-L-homoserine + Hydrogen sulfide <=> L-Homocysteine + Acetate (R01287, EC 2.5.1.49). Catalysed by O-acetylhomoserine (thiol)-lyase: L3i22_063180.
  1,4-beta-D-Xylan <=> D-Xylose. D-Xylose + 1,4-beta-D-Xylan <=> 1,4-beta-D-Xylan + H2O (R01433, EC 3.2.1.37). Catalysed by xylan 1,4-beta-xylosidase: L3i22_049640, L3i22_067880, L3i22_081340.
  D-Xylose <=> D-Xylulose (R01432, EC 5.3.1.5). Catalysed by xylose isomerase: xylA.
  D-Xylose <=> Xylitol. Xylitol + Oxygen <=> D-Xylose + Hydrogen peroxide (R07152, EC 1.1.3.41). Catalysed by alditol oxidase: xyoA (L3i22_011130).
  Cob(I)alamin <=> Cobamide coenzyme. ATP + Cob(I)alamin <=> Triphosphate + Cobamide coenzyme (R01492, EC 2.5.1.17). Catalysed by cob(I)alamin adenosyltransferase: L3i22_097640; cob(I)alamin adenosyltransferase: cobO.
  Deoxycytidine <=> dCMP. dCMP + H2O <=> Deoxycytidine + Orthophosphate (R01664, EC 3.1.3.5). Catalysed by 5'-nucleotidase: L3i22_007400; 5'-nucleotidase: L3i22_018870; 5'/3'-nucleotidase: surE.
  Pyridoxal <=> Pyridoxine. Pyridoxine + NADP+ <=> Pyridoxal + NADPH + H+ (R01708, EC 1.1.1.65). Catalysed by pyridoxine 4-dehydrogenase: L3i22_013360, L3i22_042260, L3i22_052650, L3i22_055550, L3i22_057210, ydbC (L3i22_067140).
  Pyridoxal <=> Pyridoxamine. Pyridoxamine + H2O + Oxygen <=> Pyridoxal + Ammonia + Hydrogen peroxide (R01710, EC 1.4.3.5). Catalysed by pyridoxamine 5'-phosphate oxidase: pdxH, L3i22_017630.
  Pyridoxal <=> Pyridoxine. Pyridoxine + Oxygen <=> Pyridoxal + Hydrogen peroxide (R01711, EC 1.4.3.5). Catalysed by pyridoxamine 5'-phosphate oxidase: pdxH, L3i22_017630.
  (R)-S-Lactoylglutathione <=> (R)-Lactate. (R)-S-Lactoylglutathione + H2O <=> Glutathione + (R)-Lactate (R01736, EC 3.1.2.6). Catalysed by hydroxyacylglutathione hydrolase: L3i22_088070.
  O-Acetyl-L-homoserine <=> L-Homoserine. Acetyl-CoA + L-Homoserine <=> CoA + O-Acetyl-L-homoserine (R01776, EC 2.3.1.31). Catalysed by homoserine O-acetyltransferase/O-succinyltransferase: metX.
  Quinate <=> 3-Dehydroquinate. Quinate + NAD+ <=> 3-Dehydroquinate + NADH + H+ (R01872, EC 1.1.1.24). Catalysed by quinate/shikimate dehydrogenase (NAD+): aroE.
  O-Acetyl-L-homoserine <=> L-Homocysteine. O-Acetyl-L-homoserine + Thiosulfate + Thioredoxin + H+ <=> L-Homocysteine + Sulfite + Thioredoxin disulfide + Acetate (R02026). Catalysed by cystathionine gamma-synthase: L3i22_008220; O-acetylhomoserine (thiol)-lyase: L3i22_063180.
  Imidazole-4-acetaldehyde <=> Imidazole-4-acetate. Imidazole-4-acetaldehyde + NAD+ + H2O <=> Imidazole-4-acetate + NADH + H+ (R04065, EC 1.2.1.3). Catalysed by aldehyde dehydrogenase (NAD+): L3i22_039750, L3i22_044400, dhaS, L3i22_100020, L3i22_100900.
  Nicotinamide-beta-riboside <=> Nicotinamide. Nicotinamide-beta-riboside + Orthophosphate <=> Nicotinamide + alpha-D-Ribose 1-phosphate (R02294, EC 2.4.2.1). Catalysed by purine-nucleoside phosphorylase: deoD.
  Nicotinamide-beta-riboside <=> Nicotinamide D-ribonucleotide. Nicotinamide D-ribonucleotide + H2O <=> Nicotinamide-beta-riboside + Orthophosphate (R02323, EC 3.1.3.5). Catalysed by 5'-nucleotidase: L3i22_007400; 5'-nucleotidase: L3i22_018870; 5'/3'-nucleotidase: surE.
  Nicotinamide D-ribonucleotide <=> NAD+. NAD+ + H2O <=> AMP + Nicotinamide D-ribonucleotide (R00103, EC 3.6.1.22). Catalysed by NAD+ diphosphatase: L3i22_099370.
  Nicotinamide D-ribonucleotide <=> NAD+. ATP + Nicotinamide D-ribonucleotide <=> Diphosphate + NAD+ (R00137, EC 2.7.7.1, 2.7.7.18). Catalysed by nicotinate-nucleotide adenylyltransferase: nadD; HTH-type transcriptional regulator, transcriptional repressor of NAD biosynthesis genes: nadR.
  Nicotinamide D-ribonucleotide <=> Nicotinate D-ribonucleotide. Nicotinamide D-ribonucleotide + H2O <=> Nicotinate D-ribonucleotide + Ammonia (R02322, EC 3.5.1.42). Catalysed by nicotinamide-nucleotide amidase: L3i22_095060.
  Nicotinamide-beta-riboside <=> Nicotinamide D-ribonucleotide. ATP + Nicotinamide-beta-riboside <=> ADP + Nicotinamide D-ribonucleotide (R02324, EC 2.7.1.22). Catalysed by HTH-type transcriptional regulator, transcriptional repressor of NAD biosynthesis genes: nadR.
  L-Rhamnose <=> L-Rhamnulose (R02437, EC 5.3.1.14). Catalysed by L-rhamnose isomerase / sugar isomerase: L3i22_026820, rhaA (L3i22_079080).
  L-Rhamnulose <=> L-Rhamnulose 1-phosphate. ATP + L-Rhamnulose <=> ADP + L-Rhamnulose 1-phosphate (R03014, EC 2.7.1.5). Catalysed by rhamnulokinase: rhaB.
  Deoxycytidine <=> Deoxyuridine. Deoxycytidine + H2O <=> Deoxyuridine + Ammonia (R02485, EC 3.5.4.5). Catalysed by cytidine deaminase: L3i22_101030.
  Deoxyuridine <=> dUMP. ATP + Deoxyuridine <=> ADP + dUMP (R02099, EC 2.7.1.21). Catalysed by thymidine kinase: tdk.
  Deoxyuridine <=> dUMP. dUMP + H2O <=> Deoxyuridine + Orthophosphate (R02102, EC 3.1.3.5). Catalysed by 5'-nucleotidase: L3i22_007400; 5'-nucleotidase: L3i22_018870; 5'/3'-nucleotidase: surE.
  Deoxyuridine <=> Uracil. Deoxyuridine + Orthophosphate <=> Uracil + 2-Deoxy-D-ribose 1-phosphate (R02484, EC 2.4.2.4, 2.4.2.1). Catalysed by thymidine phosphorylase: deoA; purine-nucleoside phosphorylase: deoD.
  (R)-S-Lactoylglutathione <=> Methylglyoxal. (R)-S-Lactoylglutathione <=> Glutathione + Methylglyoxal (R02530, EC 4.4.1.5). Catalysed by lactoylglutathione lyase: L3i22_029210.
